One subsystem of output_orthofinder_from_IAI1 (PaulineGHG/aucomana), a genome-scale metabolic model of an organism or community that the file does not name: 3 reactions and 6 genes.

reaction | equation | compartment | EC | gene rule | PMID
glycerate kinase II | D-glycerate + ATP → H+ + 2-phospho-D-glycerate + ADP | cytosol | - | SF3161 | -
enolase | 2-phospho-D-glycerate ⇌ H2O + phosphoenolpyruvate | cytosol | - | (SF1591) or (SF2794) or (SF4039) | -
pyruvate kinase I | H+ + phosphoenolpyruvate + ADP → pyruvate + ATP | cytosol | - | (SF1705) or (SF1864) | -

Subsystem: Entner-Doudoroff pathway II (non-phosphorylative)